De Novo Triacylglycerol Biosynthesis TG(18:0/18:1(11Z)/20:5(5Z,8Z,11Z,14Z,17Z)) (SMP0065834, PW066844)

Organism: Mus musculus
Category: Metabolic

Description
A triglyceride (TG, triacylglycerol, TAG, or triacylglyceride) is an ester derived from glycerol and three fatty acids. Triglycerides are the main constituents of body fat in humans and other animals, as well as vegetable fat. They are also present in the blood to enable the bidirectional transference of adipose fat and blood glucose from the liver, and are a major component of human skin oils (Wikipedia). De novo biosynthesis of triglycerides is also known as the phosphatidic acid pathway, and it is mainly associated with the liver and adipose tissue. All membrane-localized enzymes are coloured dark green in the image. First, dihydroxyacetone phosphate (or glycerone phosphate) from glycolysis is used by the cytosolic enzyme glycerol-3-phosphate dehydrogenase [NAD(+)] to synthesize sn-glycerol 3-phosphate. Second, the mitochondrial outer membrane enzyme glycerol-3-phosphate acyltransferase esterifies an acyl-group to the sn-1 position of sn-glycerol 3-phosphate to form 1-acyl-sn-glycerol 3-phosphate (lysophosphatidic acid or LPA). The next three steps are localized to the endoplasmic reticulum membrane. The enzyme 1-acyl-sn-glycerol-3-phosphate acyltransferase converts LPA into phosphatidic acid (1,2-diacyl-sn-glycerol 3-phosphate) by esterifying an acyl-group to the sn-2 position of the glycerol backbone. Next, magnesium-dependent phosphatidate phosphatase catalyzes the conversion of phosphatidic acid into diacylglycerol. Last, the enzyme diacylglycerol O-acyltransferase synthesizes triacylglycerol from diacylglycerol and a fatty acyl-CoA.

Steps
1. NADH + Dihydroxyacetone phosphate + Hydrogen Ion => NAD + Glycerol 3-phosphate; catalysed by Glycerol-3-phosphate dehydrogenase [NAD(+)], cytoplasmic (Gpd1)
2. Stearoyl-CoA + Glycerol 3-phosphate => Coenzyme A + LPA(18:0/0:0); catalysed by Glycerol-3-phosphate acyltransferase 1, mitochondrial (Gpam)
3. Transport: LPA(18:0/0:0) [Mitochondrial Outer Membrane] => LPA(18:0/0:0) [Endoplasmic Reticulum Membrane]
4. LPA(18:0/0:0) + cis-Vaccenoyl-CoA => Coenzyme A + PA(18:0/18:1(11Z)); catalysed by 1-acyl-sn-glycerol-3-phosphate acyltransferase beta (Agpat2)
5. Water + PA(18:0/18:1(11Z)) => DG(18:0/18:1(11Z)/0:0) + Phosphate; catalysed by Phosphatidate phosphatase LPIN1 (Lpin1)
6. Eicosapentaenoyl-CoA + DG(18:0/18:1(11Z)/0:0) => Coenzyme A + TG(18:0/18:1(11Z)/20:5(5Z,8Z,11Z,14Z,17Z)); catalysed by Diacylglycerol O-acyltransferase 1 (Dgat1)

Linked pathways
Glycolysis via Dihydroxyacetone phosphate

Proteins
Diacylglycerol O-acyltransferase 1 (Dgat1, Q9Z2A7); Glycerol-3-phosphate acyltransferase 1, mitochondrial (Gpam, Q61586); Phosphatidate phosphatase LPIN1 (Lpin1, Q91ZP3); 1-acyl-sn-glycerol-3-phosphate acyltransferase beta (Agpat2, Q8K3K7); Glycerol-3-phosphate dehydrogenase [NAD(+)], cytoplasmic (Gpd1, P13707)

Metabolites
Coenzyme A; DG(18:0/18:1(11Z)/0:0); Dihydroxyacetone phosphate; Eicosapentaenoyl-CoA; Glycerol 3-phosphate; Hydrogen Ion; LPA(18:0/0:0); NAD; NADH; PA(18:0/18:1(11Z)); Phosphate; Stearoyl-CoA; TG(18:0/18:1(11Z)/20:5(5Z,8Z,11Z,14Z,17Z)); Water; cis-Vaccenoyl-CoA